Cholesterol metabolism in Stoquefichus massiliensis AP9
Subsystem of AGORA 1.03 Stoquefichus massiliensis AP9, a genome-scale metabolic model of Stoquefichus massiliensis AP9. It holds 3 reactions and 2 genes.

- Dimethylallyl diphosphate + Isopentenyl diphosphate → Geranyl diphosphate + Diphosphate in the cytosol. Dimethylallyltranstransferase (EC 2.5.1.1), encoded by unknown gene and g.208018.CDS.2443 and unknown genes.
- Geranyl diphosphate + Isopentenyl diphosphate → Farnesyl diphosphate + Diphosphate in the cytosol. Geranyltranstransferase (EC 2.5.1.10), encoded by unknown genes and g.208018.CDS.2443.
- Farnesyl diphosphate + Isopentenyl diphosphate → 2-trans,6-trans,10-trans-geranylgeranyl diphosphate(3-) + Diphosphate in the cytosol. Farnesyltranstransferase (EC 2.5.1.29), encoded by g.208018.CDS.140.

Genes: g.208018.CDS.2443, g.208018.CDS.140